Mergem of draft translated to metanetx (mergem v1.1.0) (natJimenez/eukaryo_methods): aspirin triggered resolvin E biosynthesis
Organism: an organism or community that the file does not name
4 reactions and 40 genes.
The model file names no subsystems; reactions are grouped by the subsystem or pathway that their identifiers have in BiGG, VMH, KEGG or MetaCyc, so a group may be only a fragment of its pathway.

1. phospholipase A2
   a [glycerolipid]-(5Z,8Z,11Z,14Z,17Z)-icosapentaenoate + H2O → (5Z,8Z,11Z,14Z,17Z)-icosapentaenoate + a glycerolipid + H+  (cytosol)
   Genes: gp_EGV__NINE____SEVEN____TWO____FOUR____EIGHT______FOUR____SIX______ONE__ or gp_EGW__ONE____FOUR____TWO____THREE____SEVEN______FOUR____SIX______ONE__ or gp_EGW__ONE____ZERO____ONE____ZERO____TWO______FOUR____SIX______ONE__ or gp_EGV__NINE____SEVEN____TWO____FOUR____SEVEN______FOUR____SIX______ONE__ or gp_EGV__NINE____SIX____THREE____FOUR____SEVEN______FOUR____SIX______ONE__ or gp_EGW__ZERO____FIVE____THREE____ONE____FOUR______FOUR____SIX______ONE__ or gp_EGW__ONE____FOUR____THREE____NINE____EIGHT______FOUR____SIX______ONE__ or gp_EGV__NINE____SIX____EIGHT____FIVE____EIGHT______FOUR____SIX______ONE__ or gp_EGW__ZERO____FIVE____NINE____EIGHT____SEVEN______FOUR____SIX______ONE__ or gp_EGW__ONE____ZERO____FOUR____FIVE____TWO______FOUR____SIX______ONE__ or gp_EGW__ZERO____FIVE____SIX____NINE____THREE______FOUR____SIX______ONE__ or gp_EGV__NINE____SIX____EIGHT____FIVE____TWO______FOUR____SIX______ONE__ or gp_EGW__ONE____FOUR____TWO____ONE____FIVE______FOUR____SIX______ONE__ or gp_EGV__NINE____SIX____EIGHT____FIVE____FIVE______FOUR____SIX______ONE__ or gp_EGV__NINE____SEVEN____TWO____FIVE____THREE______FOUR____SIX______ONE__ or gp_EGW__ZERO____FIVE____THREE____ONE____TWO______FOUR____SIX______ONE__ or gp_EGW__ZERO____FIVE____THREE____ONE____THREE______FOUR____SIX______ONE__ or gp_EGV__NINE____SIX____EIGHT____FIVE____THREE______FOUR____SIX______ONE__ or gp_EGW__ZERO____ONE____TWO____TWO____ZERO______FOUR____SIX______ONE__ or gp_EGW__ONE____ZERO____ZERO____NINE____SIX______FOUR____SIX______ONE__ or gp_EGV__NINE____SEVEN____TWO____FIVE____ZERO______FOUR____SIX______ONE__ or gp_EGW__ONE____ZERO____THREE____ZERO____FIVE______FOUR____SIX______ONE__ or gp_EGV__NINE____EIGHT____THREE____THREE____TWO______FOUR____SIX______ONE__ or gp_EGW__ONE____FOUR____SEVEN____SEVEN____TWO______FOUR____SIX______ONE__ or gp_EGW__ONE____FIVE____TWO____SIX____SEVEN______FOUR____SIX______ONE__ or gp_EGW__ZERO____FIVE____THREE____ONE____ONE______FOUR____SIX______ONE__ or gp_EGW__ZERO____FIVE____THREE____ONE____SIX______FOUR____SIX______ONE__ or gp_EGV__NINE____SIX____EIGHT____FIVE____SEVEN______FOUR____SIX______ONE__ or gp_EGV__NINE____SIX____EIGHT____FIVE____SIX______FOUR____SIX______ONE__ or gp_EGV__NINE____SEVEN____TWO____FOUR____SIX______FOUR____SIX______ONE__ or gp_EGW__ZERO____ONE____ONE____EIGHT____TWO______FOUR____SIX______ONE__ or gp_EGW__ZERO____FIVE____THREE____ONE____ZERO______FOUR____SIX______ONE__ or gp_EGV__NINE____NINE____FIVE____FIVE____THREE______FOUR____SIX______ONE__ or gp_EGW__ZERO____SEVEN____ONE____ONE____SIX______FOUR____SIX______ONE__ or gp_EGV__NINE____THREE____SIX____SEVEN____NINE______FOUR____SIX______ONE__ or gp_EGW__ZERO____FIVE____THREE____ONE____FIVE______FOUR____SIX______ONE__

2. (18R)-hydroxyicosapentaenoate 5-lipoxygenase
   oxygen + (18R)-hydroxyicosapentaenoate → (5S,18R)-18-hydroxy-5-hydroperoxyicosapentaenoate  (cytosol)
   Genes: gp_EGV__NINE____THREE____EIGHT____ZERO____ONE______FOUR____SIX______ONE__

3. (18R)-hydroxyicosapentaenoate 5-lipoxygenase
   (5S,18R)-18-hydroxy-5-hydroperoxyicosapentaenoate → (7E,9E,11Z,14Z,18R,16E)-(5S,6S)-5,6-epoxyicosa-15-hydroxy-7,9,11,14,18-pentaenoate + H2O  (cytosol)
   Genes: gp_EGV__NINE____THREE____EIGHT____ZERO____ONE______FOUR____SIX______ONE__

4. resolvin E1 synthase
   (7E,9E,11Z,14Z,18R,16E)-(5S,6S)-5,6-epoxyicosa-15-hydroxy-7,9,11,14,18-pentaenoate + H2O → resolvin E1  (cytosol)
   Genes: gp_EGV__NINE____FIVE____THREE____ONE____THREE______FOUR____SIX______ONE__ or gp_EGW__ZERO____EIGHT____THREE____EIGHT____ONE______FOUR____SIX______ONE__ or gp_EGW__ZERO____TWO____ONE____SEVEN____FIVE______FOUR____SIX______ONE__